AGORA 1.03 Lactococcus lactis subsp. lactis Il1403, a genome-scale metabolic model of Lactococcus lactis subsp. lactis Il1403: subsystems with one or two reactions

- 2-Hydroxymuconate ⇌ 4-Oxalocrotonate in the cytosol. 4-oxalocrotonate tautomerase, encoded by g.613.peg.2220.
- 2-Carboxy-2,5-dihydro-5-oxofuran-2-acetate + H+ → 5-Oxo-4,5-dihydrofuran-2-acetate + CO2 in the cytosol. 4-carboxymuconolactone decarboxylase (EC 4.1.1.44), encoded by g.613.peg.162 or g.613.peg.1065.
Subsystem: Benzoate degradation

- 4-nitrophenyl phosphate(2-) + H2O → H+ + phosphate + 4-Hydroxynitrobenzene, p-Nitrophenol in the cytosol. 4-Nitrophenyl phosphate phosphohydrolase, encoded by g.613.peg.2203.
Subsystem: Aminobenzoate degradation

- D-arabino-6-Phospho-hex-3-ulose ⇌ D-Fructose 6-phosphate in the cytosol. 6-phospho-3-hexuloisomerase, encoded by g.613.peg.655.
Subsystem: Methane metabolism

- 4-Aminobutanal + H2O + NAD+ → 4-Aminobutanoate + 2 H+ + NADH in the cytosol. Aminobutyraldehyde Dehydrogenase (EC 1.2.1.-, 1.2.1.19, 1.2.1.3), encoded by g.613.peg.15.
- L-aspartate(1-) + H+ → beta-alanine + CO2 in the cytosol. Aspartate 1-Decarboxylase (EC 4.1.1.11, 4.1.1.15), encoded by g.613.peg.89.
Subsystem: beta-Alanine metabolism

- L-cysteinylglycine + H2O → L-cysteine + Glycine in the cytosol. Alanyl Aminopeptidase (Cys-Gly) (EC 3.4.11.1, 3.4.11.2, 3.4.11.23), encoded by g.613.peg.2138 or g.613.peg.2134.
- 2 Reduced glutathione + NADP+ ⇌ Oxidized glutathione + H+ + NADPH in the cytosol. glutathione disulfide reductase, encoded by g.613.peg.2281.
Subsystem: Glutathione metabolism

- Holocarboxylase (biotin covalent bound to Lys residue of apoC) + ATP + Bicarbonate → ADP + Carboxybiotin-carboxyl-carrier protein + H+ + phosphate in the cytosol. biotin-carboxyl-carrier-protein:carbon-dioxide ligase (ADP-forming), encoded by g.613.peg.1770 and g.613.peg.2110 and unknown gene and g.613.peg.2397.
- Biocytin + H2O → Biotin + L-lysinium(1+) in the cytosol. Biotinidase (Biotin) (EC 3.5.1.12), encoded by g.613.peg.1874.
Subsystem: Biotin metabolism

- Coproporphyrinogen III + 2 H+ + O2 → 2 CO2 + 2 H2O + Protoporphyrinogen IX in the cytosol. Coproporphyrinogen Oxidase (O2 Required) (EC 1.3.3.3), encoded by g.613.peg.29.
- Fe2+ + Protoporphyrin → 2 H+ + Protoheme in the cytosol. Ferrochelatase, Cytosol, encoded by g.613.peg.76.
Subsystem: Heme synthesis

- dTTP + D-Glucose 1-phosphate + H+ → dTDP-glucose(2-) + Diphosphate in the cytosol. Glucose-1-Phosphate Thymidylyltransferase (EC 2.7.7.24), encoded by g.613.peg.1752.
- dTDP-glucose(2-) → dTDP-4-dehydro-6-deoxy-alpha-D-glucose(2-) + H2O in the cytosol. DTDPglucose 4, 6-Dehydratase (EC 4.2.1.46), encoded by g.613.peg.1827.
Subsystem: Nucleotide sugar metabolism

- D-Galactarate → 5-Dehydro-4-deoxy-D-glucarate + H2O in the cytosol. galactarate dehydratase (EC 4.2.1.42), encoded by g.613.peg.1827.
Subsystem: Ascorbate and aldarate metabolism

- ATP + L-glutamate(1-) + tRNA (Glu) → AMP + L-Glutamyl-tRNA(Glu) + Diphosphate in the cytosol. Glutamyl-tRNA synthetase (EC 6.1.1, 6.1.1.17, 6.1.1.24), encoded by g.613.peg.1208.
Subsystem: tRNA Charging

- CO2 + H2O ⇌ H+ + Bicarbonate in the cytosol. Carboxylic Acid Dissociation, no gene assigned.
Subsystem: Miscellaneous

- H2O + Isochorismate → 2,3-Dihydro-2,3-dihydroxybenzoate + pyruvate in the cytosol. isochorismatase (EC 3.3.2.1), encoded by g.613.peg.1800.
Subsystem: Biosynthesis of siderophore group nonribosomal peptides

- CTP + 3-Deoxy-D-manno-2-octulosonate → CMP-3-deoxy-D-manno-octulosonate + Diphosphate in the cytosol. 3-deoxy-manno-octulosonate cytidylyltransferase (EC 2.7.7.38), encoded by g.613.peg.1853.
- dTDP-4-dehydro-6-deoxy-L-mannose(2-) + H+ + NADPH ⇌ dTDP-L-rhamnose + NADP+ in the cytosol. dTDP-4-dehydrorhamnose reductase, reversible, encoded by g.613.peg.1492 or g.613.peg.1492.
Subsystem: Lipopolysaccharide biosynthesis

- GT1b + H2O → N-acetylneuraminate + GD1b in the cytosol. Sialidase, Cytosol (Neu2), encoded by g.613.peg.384 or g.613.peg.63.
Subsystem: O-Glycan degradation

- H+ + NADPH + Nitrate → H2O + NADP+ + Nitrite in the cytosol. nitrate reductase NADPH, encoded by g.613.peg.997.
Subsystem: Nitrogen metabolism

- H2O + Diphosphate → H+ + 2 phosphate in the cytosol. Inorganic Diphosphatase (EC 3.6.1.1), encoded by g.613.peg.1204.
Subsystem: Oxidative phosphorylation

- NAD+ + All-trans-Retinol ⇌ H+ + NADH + All-trans-Retinal in the cytosol. Retinol Dehydrogenase (All-Trans) (EC 1.1.1.1, 1.1.1.105), encoded by g.613.peg.1046 or g.613.peg.694 or g.613.peg.1933.
Subsystem: Vitamin A metabolism

- ATP + Lipoate ⇌ lipoyl-AMP(1-) + Diphosphate in the cytosol. RE1944 (EC 2.7.7.63, 6.3.1.20), encoded by g.613.peg.2403.
Subsystem: Lipoate metabolism

- H2O + Sedoheptulose 1,7-bisphosphate → phosphate + Sedoheptulose 7-phosphate in the cytosol. Sedoheptulose 1,7-bisphosphate 1-phosphohydrolase, encoded by g.613.peg.369.
Subsystem: Carbon fixation in photosynthetic organisms

- H2O + Se-Adenosylselenohomocysteine → Adenosine + Selenohomocysteine in the cytosol. Se-Adenosylselenohomocysteine Hydrolase (EC 3.3.1.1), encoded by g.613.peg.1800.
Subsystem: Selenoamino acid metabolism

- 2 H+ + 2 superoxide → Hydrogen peroxide + O2 in the cytosol. Superoxide Dismutase (EC 1.15.1.1), encoded by g.613.peg.1457.
- Hydrogen peroxide + Reduced thioredoxin → 2 H2O + Oxidized thioredoxin in the cytosol. hydrogen peroxide reductase (thioredoxin) (EC 1.11.1.15, 1.11.1.16), encoded by g.613.peg.12.
Subsystem: ROS detoxification

- H2O + Sucrose → D-Fructose + D-glucose in the cytosol. sucrose hydrolyzing enzyme (EC 2.4.1.10, 2.4.1.4, 2.4.1.9), encoded by g.613.peg.555.
Subsystem: Plant polysaccharide degradation

- H2O + Peptide-L-methionine + Oxidized thioredoxin ⇌ Peptide-L-methionine (R)-S-oxide + Reduced thioredoxin in the cytosol. Peptide-methionine thioredoxin-disulfide S-oxidoreductase, encoded by g.613.peg.1837.
Subsystem: Others

- H+ + NADPH + Oxidized thioredoxin ⇌ NADP+ + Reduced thioredoxin in the cytosol. Thioredoxin reductase (EC 1.8.1.9), encoded by g.613.peg.467 or g.613.peg.234.
- 2 Reduced glutathione + thiosulfate(2-) ⇌ Oxidized glutathione + Hydrogen sulfide + Sulfite in the cytosol. Thiosulfate thiol sulfurtransferase, encoded by g.613.peg.1342.
Subsystem: Sulfur metabolism

- N-[(R)-pantothenoyl]-L-cysteinate + ATP ⇌ N-((R)-4-Phosphopantothenoyl)-L-cysteine + ADP + H+ in the cytosol. ATP:Pantothenate 4-Phosphotransferase (EC 2.7.1.33), encoded by g.613.peg.545.
Subsystem: CoA catabolism

- NAD+ + 5beta-cholestane-3alpha,7alpha,26-triol ⇌ H+ + NADH + 3alpha,7alpha-dihydroxy-5beta-cholestan-26-al in the cytosol. Alcohol Dehydrogenase Bile Acid Biosynthesis, encoded by g.613.peg.1933 or g.613.peg.694 or g.613.peg.1046.
Subsystem: Bile acid synthesis